# Cardiolipin Biosynthesis CL(16:1(9Z)/18:0/16:1(9Z)/14:0) (SMP0284192)

Organism: Mus musculus
Category: Metabolite Pathway / Metabolic

## Description
Cardiolipin (CL) is an important component of the inner mitochondrial membrane where it constitutes about 20% of the total lipid composition. It is essential for the optimal function of numerous enzymes that are involved in mitochondrial energy metabolism (Wikipedia). Cardiolipin biosynthesis occurs mainly in the mitochondria, but there also exists an alternative synthesis route for CDP-diacylglycerol that takes place in the endoplasmic reticulum. This second route may supplement this pathway. All membrane-localized enzymes are coloured dark green in the image. First, dihydroxyacetone phosphate (or glycerone phosphate) from glycolysis is used by the cytosolic enzyme glycerol-3-phosphate dehydrogenase [NAD(+)] to synthesize sn-glycerol 3-phosphate. Second, the mitochondrial outer membrane enzyme glycerol-3-phosphate acyltransferase esterifies an acyl-group to the sn-1 position of sn-glycerol 3-phosphate to form 1-acyl-sn-glycerol 3-phosphate (lysophosphatidic acid or LPA). Third, the enzyme 1-acyl-sn-glycerol-3-phosphate acyltransferase converts LPA into phosphatidic acid (PA or 1,2-diacyl-sn-glycerol 3-phosphate) by esterifying an acyl-group to the sn-2 position of the glycerol backbone. PA is then transferred to the inner mitochondrial membrane to continue cardiolipin synthesis. Fourth, magnesium-dependent phosphatidate cytidylyltransferase catalyzes the conversion of PA into CDP-diacylglycerol. Fifth, CDP-diacylglycerol--glycerol-3-phosphate 3-phosphatidyltransferase synthesizes phosphatidylglycerophosphate (PGP). Sixth, phosphatidylglycerophosphatase and protein-tyrosine phosphatase dephosphorylates PGP to form phosphatidylglycerol (PG). Last, cardiolipin synthase catalyzes the synthesis of cardiolipin by transferring a phosphatidyl group from a second CDP-diacylglycerol to PG. It requires a divalent metal cation cofactor.

## Reactions among these elements
1. Dihydroxyacetone phosphate + NADH => Glycerol 3-phosphate + NAD; enzyme: Glycerol-3-phosphate dehydrogenase [NAD(+)], cytoplasmic (Gpd1)
2. LysoPA(16:1(9Z)/0:0) + Stearoyl-CoA => PA(16:1(9Z)/18:0) + Coenzyme A; enzyme: 1-Acyl-sn-glycerol-3-phosphate acyltransferase epsilon (Agpat5)
3. Cytidine triphosphate + PA(16:1(9Z)/18:0) => Pyrophosphate + CDP-DG(16:1(9Z)/18:0); enzyme: Phosphatidate cytidylyltransferase 2 (Cds2)
4. CDP-DG(16:1(9Z)/18:0) + Glycerol 3-phosphate => PGP(16:1(9Z)/18:0) + Cytidine monophosphate; enzyme: CDP-diacylglycerol--glycerol-3-phosphate 3-phosphatidyltransferase, mitochondrial (Pgs1)

## Proteins
Glycerol-3-phosphate dehydrogenase [NAD(+)], cytoplasmic (Gpd1, P13707); Glycerol-3-phosphate dehydrogenase [NAD(+)], cytoplasmic (Gpd1, Q5DTS5); 1-Acyl-sn-glycerol-3-phosphate acyltransferase epsilon (Agpat5, Q9D1E8); 1-acyl-sn-glycerol-3-phosphate acyltransferase epsilon (Agpat5, Q8CGN6); Phosphatidate cytidylyltransferase 2 (Cds2, Q99L43); Phosphatidate cytidylyltransferase 2 (Cds2, Q6NSU1); CDP-diacylglycerol--glycerol-3-phosphate 3-phosphatidyltransferase, mitochondrial (Pgs1, Q8BHF7); CDP-diacylglycerol--glycerol-3-phosphate 3-phosphatidyltransferase, mitochondrial (Pgs1, Q8R4R7); Phosphatidylglycerophosphatase and protein-tyrosine phosphatase 1 (Ptpmt1, Q66GT5); Phosphatidylglycerophosphatase and protein-tyrosine phosphatase 1 (Ptpmt1, Q9D622); Glycerol-3-phosphate acyltransferase; Cardiolipin synthase

## Genes in the diagram
Gpam, Crls1

## Metabolites
CDP-DG(16:1(9Z)/14:0); CDP-DG(16:1(9Z)/18:0); Coenzyme A; Cytidine monophosphate; Cytidine triphosphate; Dihydroxyacetone phosphate; Glycerol 3-phosphate; Hydrogen Ion; LysoPA(16:1(9Z)/0:0); NAD; NADH; PA(16:1(9Z)/18:0); PG(16:0/16:0); PGP(16:1(9Z)/18:0); Phosphate; Pyrophosphate; Stearoyl-CoA; Water

## References
PMID 3027100, PMID 3755721, PMID 3015943, PMID 1721057, PMID 16682971, PMID 16141072